AGORA2 Bacteroides uniformis CL03T00C23: Arginine and proline metabolism
Organism: Bacteroides uniformis CL03T00C23
26 reactions and 42 genes.

- 1-Pyrroline-4-hydroxy-2-carboxylate + H2O + H+ <=> 2,5-Dioxopentanoate + Ammonium in the cytosol. 1-Pyrroline-4-hydroxy-2-carboxylate aminohydrolase (decyclizing) (EC 3.5.4.22), encoded by HMPREF1072_RS09275. MetaNetX MNXR93752.
- 5-Aminopentanoate + Lipoate <=> dihydrolipoate + H+ + D-proline in the cytosol. 5-Aminopentanoate:lipoate oxidoreductase (cyclizing) (EC 1.4.1.12, 1.21.4.1), encoded by QWU49_RS18575. MetaNetX MNXR7652.
- 5-Deoxyadenosine + H2O => 5-deoxyribose + Adenine in the cytosol. 5-deoxyadenosine nuclosidase, no gene assigned.
- N(2)-acetyl-L-ornithine + Carbamoyl phosphate => N-Acetyl-L-citrulline + phosphate in the cytosol. N-acetylornithine carbamoyltransferase (EC 2.1.3.9), encoded by HMPREF1072_RS09225 or (QWU49_RS02770 or WP_005832322.1 or WP_005836034.1 or QWU49_RS02765 or HMPREF1072_RS14515 or WP_005832320.1). MetaNetX MNXR8742.
- N(2)-acetyl-L-ornithine + 2-Oxoglutarate <=> 2-acetamido-5-oxopentanoate + L-glutamate in the cytosol. acetylornithine transaminase (EC 2.6.1.11), encoded by 997889.3.1955_7.peg. MetaNetX MNXR30610.
- 2-Oxoglutarate + Ornithine <=> 5-amino-2-oxopentanoic acid + L-glutamate in the cytosol. 2,5-Diaminopentanoate:2-oxoglutarate aminotransferase, encoded by WP_005837305.1.
- ATP + L-glutamate => ADP + L-Glutamate 5-phosphate in the cytosol. glutamate 5-kinase (EC 2.7.2.11), encoded by 997889.3.1916.peg. MetaNetX MNXR32778.
- L-Glutamate 5-phosphate + H+ + NADPH <=> L-Glutamate 5-semialdehyde + NADP+ + phosphate in the cytosol. Glutamate-5-semialdehyde dehydrogenase, reversible (EC 1.2.1.41), encoded by 997889.3.1915.peg. MetaNetX MNXR2454.
- N(2)-acetyl-L-ornithine + L-glutamate <=> N-acetyl-L-glutamate(2-) + Ornithine in the cytosol. ornithine transacetylase (EC 2.3.1.35), encoded by 997889.3.1793_17.peg. MetaNetX MNXR32051.
- N-acetyl-L-glutamate(2-) + ATP => N-acetyl-L-gamma-glutamyl phosphate(3-) + ADP in the cytosol. acetylglutamate kinase (EC 2.7.2.8), encoded by (HMPREF1072_RS05710 or WP_005833745.1) or (WP_005833745.1 or HMPREF1072_RS05710). MetaNetX MNXR382.
- 4-Aminobutanoate + L-arginine <=> 4-Guanidinobutanoate + Ornithine in the cytosol. L-Arginine:glycine amidinotransferase, encoded by HMPREF1072_RS13510.
- L-arginine + H+ => agmatinium(2+) + CO2 in the cytosol. arginine decarboxylase (EC 4.1.1.19), encoded by HMPREF1072_RS05715 or speA. MetaNetX MNXR778.
- agmatinium(2+) + H2O => N-Carbamoylputrescine + Ammonium in the cytosol. Agmantine deiminase (EC 3.5.3.12), encoded by HMPREF1072_RS19080. MetaNetX MNXR81576.
- creatinine + H2O + H+ <=> N-Methylhydantoin + Ammonium in the cytosol. Creatinine iminohydrolase, encoded by HMPREF1072_RS09805 or HMPREF1072_RS08865.
- 2-Oxoglutarate + erythro-4-hydroxy-L-glutamate(1-) => 4-hydroxy-2-oxoglutarate(2-) + L-glutamate in the cytosol. L-Erythro-4-Hydroxyglutamate:2-Oxoglutarate Aminotransferase (EC 2.6.1.1), encoded by HMPREF1072_RS20260 or WP_005837410.1 or QWU49_RS01905 or HMPREF1072_RS16555 or HMPREF1072_RS09810 or WP_005833797.1 or HMPREF1072_RS04170. MetaNetX MNXR33771.
- 4-hydroxy-2-oxoglutarate(2-) <=> glyoxylate + Pyruvate in the cytosol. 2-dehydro-3-deoxy-phosphogluconate aldolase (EC 4.1.2.14), encoded by (HMPREF1072_RS19940 and HMPREF1072_RS19940) or HMPREF1072_RS19940. MetaNetX MNXR1487.
- gamma-glutamyl-gamma-butyraldehyde + H2O + NADP+ <=> gamma-glutamyl-gamma aminobutyric acid + 2 H+ + NADPH in the cytosol. gamma-glutamyl-gamma aminobutyric acid dehydrogenase (EC 1.2.1.-), encoded by WP_005834698.1 or HMPREF1072_RS09055. MetaNetX MNXR2598.
- gamma-glutamyl-gamma-butyraldehyde + H2O + NAD+ <=> gamma-glutamyl-gamma aminobutyric acid + 2 H+ + NADH in the cytosol. Gamma-glutamyl-gamma aminobutyric acid dehydrogenase, NAD (EC 1.2.1.-), encoded by WP_005834698.1 or HMPREF1072_RS09055. MetaNetX MNXR85589.
- S-Adenosyl-L-methionine + [Myeline basic protein] L-arginine <=> S-Adenosyl-L-homocysteine + H+ + [Myeline basic protein] N(omega)-methyl-L-arginine in the cytosol. S-Adenosyl-L-methionine:[myelin-basic-protein]-arginine N-omega methyltransferase, encoded by WP_005832769.1.
- 5-Methylthioadenosine + H2O => 5-Methylthio-D-ribose + Adenine in the cytosol. methylthioadenosine nucleosidase (EC 3.2.2.16), encoded by (HMPREF1072_RS07890 or HMPREF1072_RS13625) and (QWU49_RS03815 or HMPREF1072_RS13625 or HMPREF1072_RS07890). MetaNetX MNXR3638.
- NADP+ + L-proline <=> 1-Pyrroline-5-carboxylate + 2 H+ + NADPH in the cytosol. L-ProlineNADP+ 5-oxidoreductase (EC 1.5.1.2), encoded by HMPREF1072_RS09415 or WP_005834777.1. MetaNetX MNXR7299.
- NAD+ + L-proline => 1-Pyrroline-5-carboxylate + 2 H+ + NADH in the cytosol. L-ProlineNAD+ 5-Oxidoreductase (EC 1.5.1.2, 1.5.99.8), encoded by HMPREF1072_RS09415 or WP_005834777.1. Rhea 14108; KEGG R01248; MetaNetX MNXR102303.
- Putrescine + Spermidine <=> trimethylenediaminium + Homospermidine in the cytosol. Spermidine:putrescine 4-aminobutyltransferase, encoded by WP_005835904.1 or WP_005833005.1.
- Acetyl-CoA + Spermidine => N(1)-acetylspermidinium(2+) + CoA + H+ in the cytosol. Spermidine acetyltransferase (EC 2.3.1.57), encoded by HMPREF1072_RS16535. MetaNetX MNXR104491.
- Acetyl-CoA + Spermidine => CoA + H+ + N(8)-acetylspermidinium(2+) in the cytosol. Spermidine acetyltransferase (N8) (EC 2.3.1.57, 2.6.1.29), encoded by HMPREF1072_RS16535. MetaNetX MNXR104492.
- H2O + 2 H+ + Urea => CO2 + 2 Ammonium in the cytosol. urease (EC 3.5.1.5), encoded by HMPREF1072_RS19075. MetaNetX MNXR84402.